Pyruvate metabolism in Cutibacterium acnes HL082PA1
Subsystem of AGORA2 Cutibacterium acnes HL082PA1, a genome-scale metabolic model of Cutibacterium acnes HL082PA1, version 2.01. It holds 21 reactions and 26 genes.

1. aldehyde dehydrogenase (aminoacetaldehyde, nad[c]) (AACGLYDH), EC 1.2.1.3
   Aminoacetaldehyde + H2O + NAD+ ⇌ Glycine + 2 H+ + NADH  (cytosol)
   Genes: WP_002516030.1

2. (R)-Acetoin racemase (ACTNR)
   (R)-Acetoin ⇌ (S)-Acetoin  (cytosol)
   Genes: HMPREF9618_RS03050 or WP_002516775.1

3. 2-Oxogluterate synthase (AKGS), EC 1.2.4.2, 1.8.1.4, 2.3.1.61
   CO2 + NADH + Succinyl-CoA → 2-Oxoglutarate + CoA + NAD+  (cytosol)
   Genes: HMPREF9618_RS03350 or HMPREF9618_RS03350

4. alcohol dehydrogenase (glycerol) (ALCD19), EC 1.1.1.1
   D-Glyceraldehyde + H+ + NADH ⇌ Glycerol + NAD+  (cytosol)
   Genes: WP_002515577.1 or WP_002520084.1 or HMPREF9618_RS10950 or HMPREF9618_RS10200 or HMPREF9618_RS02450 or HMPREF9618_RS07730

5. Dihydroxyacetone phosphotransferase (DHAPT), EC 2.7.1.121
   glycerone + Phosphoenolpyruvate → Dihydroxyacetone phosphate + Pyruvate  (cytosol)
   Genes: HMPREF9618_RS04180 or HMPREF9618_RS04180 or HMPREF9618_RS04185 or HMPREF9618_RS04190

6. D-Lactate Dehydrogenase (LDH_D), EC 1.1.1.28
   D-lactate + NAD+ ⇌ H+ + NADH + Pyruvate  (cytosol)
   Genes: HMPREF9618_RS10190 or HMPREF9618_RS10190

7. pyruvate formate lyase (PFL), EC 2.3.1.54
   CoA + Pyruvate → Acetyl-CoA + Formate  (cytosol)

8. acetaldehyde dehydrogenase (acetylating) (ACALD), EC 1.2.1.10
   Acetaldehyde + CoA + NAD+ ⇌ Acetyl-CoA + H+ + NADH  (cytosol)

9. Acetyl-CoA:carbon-dioxide ligase (ADP-forming) (ACCOACL), EC 6.4.1.2
   Acetyl-CoA + Carboxybiotin-carboxyl-carrier protein → Holocarboxylase (biotin covalent bound to Lys residue of apoC) + Malonyl-CoA  (cytosol)
   Genes: HMPREF9618_RS04600 and HMPREF9618_RS04600

10. Pyruvate-flavodoxin oxidoreductase (EC 1.2.7.-) (POR4), EC 1.2.7.1
   Acetyl-CoA + CO2 + Reduced ferredoxin ⇌ CoA + Oxidized ferredoxin + H+ + Pyruvate  (cytosol)
   Genes: HMPREF9618_RS08425

11. pyruvate oxidase (POX), EC 1.2.2.2
   H2O + Pyruvate + Ubiquinone-8 → Acetate + CO2 + Ubiquinol-8  (cytosol)
   Genes: HMPREF9618_RS06320

12. acetate kinase (ACKr), EC 2.7.2.1
   Acetate + ATP ⇌ Acetyl phosphate + ADP  (cytosol)

13. phosphotransacetylase (PTAr), EC 2.3.1.8
   Acetyl-CoA + phosphate ⇌ Acetyl phosphate + CoA  (cytosol)

14. Pyrophosphate:acetate phosphotransferase (PPIACPT)
   Acetate + Diphosphate → Acetyl phosphate + phosphate  (cytosol)
   Genes: WP_002515151.1 or HMPREF9618_RS00160

15. pyruvate oxidase (PYROX), EC 1.2.3.3
   H+ + O2 + phosphate + Pyruvate → Acetyl phosphate + CO2 + Hydrogen peroxide  (cytosol)
   Genes: WP_002516994.1

16. D-Lactate dehydrogenase irreversible (D_LACD), EC 1.1.2.4, 1.1.2.5
   2 Ferricytochrome c + D-lactate → 2 Ferrocytochrome C + 2 H+ + Pyruvate  (cytosol)
   Genes: HMPREF9618_RS10190

17. S lactate acetaldehyde lyase formate forming (LACL)
   L-lactate → Acetaldehyde + Formate  (cytosol)
   Genes: HMPREF9618_RS10900 or HMPREF9618_RS03130

18. D-lactate dehydrogenase (LDH_D2), EC 1.1.2.4
   D-lactate + Ubiquinone-8 → Pyruvate + Ubiquinol-8  (cytosol)
   Genes: HMPREF9618_RS10190

19. L-Lactate dehydrogenase, irreversible (L_LACD)
   2 Ferricytochrome c + L-lactate → 2 Ferrocytochrome C + 2 H+ + Pyruvate  (cytosol)
   Genes: HMPREF9618_RS01545 or WP_002515491.1 or HMPREF9618_RS04160 or HMPREF9618_RS07670

20. L-Lactate dehydrogenase (ubiquinone) (L_LACD2), EC 1.1.2.3
   L-lactate + Ubiquinone-8 → Pyruvate + Ubiquinol-8  (cytosol)
   Genes: HMPREF9618_RS01545 or HMPREF9618_RS04160 or WP_002515491.1 or HMPREF9618_RS07670

21. L-Lactate dehydrogenase (menaquinone) (L_LACD3), EC 1.1.2.3
   L-lactate + Menaquinone 8 → Menaquinol 8 + Pyruvate  (cytosol)
   Genes: HMPREF9618_RS04160 or WP_002515491.1 or HMPREF9618_RS07670 or HMPREF9618_RS01545

Genes: WP_002516030.1, HMPREF9618_RS04600, HMPREF9618_RS03050, WP_002516775.1, HMPREF9618_RS03350, WP_002515577.1, WP_002520084.1, HMPREF9618_RS10950, HMPREF9618_RS10200, HMPREF9618_RS02450, HMPREF9618_RS07730, HMPREF9618_RS04180, HMPREF9618_RS04185, HMPREF9618_RS04190, HMPREF9618_RS10190, HMPREF9618_RS10900, HMPREF9618_RS03130, HMPREF9618_RS01545, WP_002515491.1, HMPREF9618_RS04160, HMPREF9618_RS07670, HMPREF9618_RS08425, HMPREF9618_RS06320, WP_002515151.1, HMPREF9618_RS00160, WP_002516994.1